Path2Models BMID000000141958: Nitrotoluene degradation
Organism: Lacinutrix sp. (strain 5H-3-7-4)
3 reactions and 1 gene.
The model assigns no subsystems; reactions are grouped by the KEGG pathway of their KEGG reaction, so a group may be only a fragment of its pathway. Arrows are two-way because the pipeline did not curate directions.

1. R08042, EC 1.-.-.-
   H2O + 2-hydroxylamino-4,6-dinitrotoluene + 2 NAD(+) <=> 2 H(+) + 2 NADH(2-) + 2,4,6-trinitrotoluene  (intracellular)
   Genes: Lacal_2511

2. R08017, EC 1.-.-.-
   2 H(+) + 2 NADH(2-) + 2,4,6-trinitrotoluene <=> 4-hydroxylamino-2,6-dinitrotoluene + H2O + 2 NAD(+)  (intracellular)
   Genes: Lacal_2511

3. R08014, EC 1.-.-.-, 1.7.1.-
   2 H(+) + 2,4,6-trinitrotoluene + 2 NADPH <=> 4-hydroxylamino-2,6-dinitrotoluene + H2O + 2 NADP(+)  (intracellular)
   Genes: Lacal_2511